# Cardiolipin Biosynthesis CL(15:0/i-16:0/i-20:0/i-20:0) (SMP0223134, PW224827)

Organism: Homo sapiens
Category: Metabolite Pathway / Metabolic

## Summary
Cardiolipin (CL) is an important component of the inner mitochondrial membrane where it constitutes about 20% of the total lipid composition. It is essential for the optimal function of numerous enzymes that are involved in mitochondrial energy metabolism (Wikipedia). Cardiolipin biosynthesis occurs mainly in the mitochondria, but there also exists an alternative synthesis route for CDP-diacylglycerol that takes place in the endoplasmic reticulum. This second route may supplement this pathway. All membrane-localized enzymes are coloured dark green in the image. First, dihydroxyacetone phosphate (or glycerone phosphate) from glycolysis is used by the cytosolic enzyme glycerol-3-phosphate dehydrogenase [NAD(+)] to synthesize sn-glycerol 3-phosphate. Second, the mitochondrial outer membrane enzyme glycerol-3-phosphate acyltransferase esterifies an acyl-group to the sn-1 position of sn-glycerol 3-phosphate to form 1-acyl-sn-glycerol 3-phosphate (lysophosphatidic acid or LPA). Third, the enzyme 1-acyl-sn-glycerol-3-phosphate acyltransferase converts LPA into phosphatidic acid (PA or 1,2-diacyl-sn-glycerol 3-phosphate) by esterifying an acyl-group to the sn-2 position of the glycerol backbone. PA is then transferred to the inner mitochondrial membrane to continue cardiolipin synthesis. Fourth, magnesium-dependent phosphatidate cytidylyltransferase catalyzes the conversion of PA into CDP-diacylglycerol. Fifth, CDP-diacylglycerol--glycerol-3-phosphate 3-phosphatidyltransferase synthesizes phosphatidylglycerophosphate (PGP). Sixth, phosphatidylglycerophosphatase and protein-tyrosine phosphatase dephosphorylates PGP to form phosphatidylglycerol (PG). Last, cardiolipin synthase catalyzes the synthesis of cardiolipin by transferring a phosphatidyl group from a second CDP-diacylglycerol to PG. It requires a divalent metal cation cofactor.

## Reactions among these elements
1. Dihydroxyacetone phosphate + NADH => Glycerol 3-phosphate + NAD; enzyme: Glycerol-3-phosphate dehydrogenase [NAD(+)], cytoplasmic (GPD1)
2. CDP-DG(15:0/15:0) + Glycerol 3-phosphate => PGP(15:0/15:0) + Cytidine monophosphate; enzyme: CDP-diacylglycerol--glycerol-3-phosphate 3-phosphatidyltransferase, mitochondrial

## Proteins
Glycerol-3-phosphate dehydrogenase [NAD(+)], cytoplasmic (GPD1, P21695); 1-Acyl-sn-glycerol-3-phosphate acyltransferase epsilon (AGPAT5, Q9NUQ2); Phosphatidate cytidylyltransferase 2 (CDS2, O95674); CDP-diacylglycerol--glycerol-3-phosphate 3-phosphatidyltransferase, mitochondrial (PGS1, Q32NB8); Phosphatidylglycerophosphatase and protein-tyrosine phosphatase 1 (PTPMT1, Q8WUK0); Cardiolipin synthase (CRLS1, Q9UJA2); Glycerol-3-phosphate acyltransferase

## Genes in the diagram
GPAM

## Metabolites
CDP-DG(15:0/15:0); Coenzyme A; Cytidine monophosphate; Cytidine triphosphate; Dihydroxyacetone phosphate; Glycerol 3-phosphate; Hydrogen Ion; LysoPA(15:0/0:0); NAD; NADH; Oleoyl-CoA; PA(15:0/15:0); PG(16:0/16:0); PGP(15:0/15:0); Phosphate; Pyrophosphate; Tetradecanoyl-CoA ; Water

## References
PMID 16678169, PMID 21173190, PMID 22409430, PMID 18238778, PMID 24549054, PMID 7772607, PMID 14702039, PMID 17974005